Streptomycin biosynthesis - Streptococcus mutans UA159-FR
KEGG pathway smua00521
Organism: Streptococcus mutans UA159-FR (Prokaryotes > Bacteria > Bacilli > Streptococcus)
Projected from a reference pathway through KEGG orthologs, so not all of it need apply to this organism.
Class: Metabolism > Biosynthesis of other secondary metabolites

Streptomycin is an aminocyclitol-aminoglycoside antibiotic produced by Streptomyces griseus. Streptomycin consists of aminocyclitol (streptidine), 6-deoxyhexose (streptose), and N-methyl-L-glucosamine moieties, which are formed by independent biosynthetic pathways. All of the moieties are derived from D-glucose. The streptidine moiety is synthesized via myo-inositol, which is then oxidized at C-1 and transaminated to give scyllo-inosamine. After phosphorylation, the compound is transamidinated by arginine. The same procedure is repeated at the C-3 position. The streptose moiety is made from D-glucose via a dTDP-glucose pathway. The exact biosynthetic route for the N-methyl-L-glucosamine moiety is unknown, though the biosynthetic gene cluster have been proposed.

## dTDP-L-Rha biosynthesis, Glc-1P => dTDP-L-Rha (module M00793, complete in this genome)
1. D-Glucose 1-phosphate => dTDP-glucose. dTTP + D-Glucose 1-phosphate <=> Diphosphate + dTDP-glucose (R02328, EC 2.7.7.24). Catalysed by glucose-1-phosphate thymidylyltransferase: SMUFR_1267.
2. dTDP-glucose => dTDP-4-oxo-6-deoxy-D-glucose. dTDP-glucose <=> dTDP-4-oxo-6-deoxy-D-glucose + H2O (R06513, EC 4.2.1.46). Catalysed by dTDP-glucose 4,6-dehydratase: SMUFR_1264.
3. dTDP-4-oxo-6-deoxy-D-glucose <=> dTDP-4-dehydro-beta-L-rhamnose (R06514, EC 5.1.3.13). Catalysed by dTDP-4-dehydrorhamnose 3,5-epimerase: SMUFR_1266.
4. dTDP-4-dehydro-beta-L-rhamnose => dTDP-L-rhamnose. dTDP-L-rhamnose + NADP+ <=> dTDP-4-dehydro-beta-L-rhamnose + NADPH + H+ (R02777, EC 1.1.1.133). Catalysed by dTDP-4-dehydrorhamnose reductase: rfbD (SMUFR_0714).

## Further reactions
* D-Glucose 1-phosphate <=> D-Glucose 6-phosphate (R08639, EC 5.4.2.2). Catalysed by phosphoglucomutase: pgm (SMUFR_0940).
* 1D-myo-Inositol 3-phosphate => myo-Inositol. 1D-myo-Inositol 3-phosphate + H2O <=> myo-Inositol + Orthophosphate (R01187, EC 3.1.3.25). Catalysed by myo-inositol-1(or 4)-monophosphatase: SMUFR_0997.
* D-Glucose => D-Glucose 6-phosphate. ATP + D-Glucose <=> ADP + D-Glucose 6-phosphate (R00299, EC 2.7.1.2). Catalysed by glucokinase: glk (SMUFR_0469).

## Modules complete in this genome
* dTDP-L-Rha biosynthesis, Glc-1P => dTDP-L-Rha (M00793)
